# Selenocompound metabolism - Burkholderia sp. FERM BP-3421
KEGG pathway burf00450
Organism: Burkholderia sp. FERM BP-3421 (Prokaryotes > Bacteria > Betaproteobacteria > Burkholderia)
Projected from a reference pathway through KEGG orthologs, so not all of it need apply to this organism.
Only part of this genome's gene assignments is listed here.
Class: Metabolism > Metabolism of other amino acids

[Reactions]
  Hydrogen selenide => Selenophosphoric acid. ATP + Hydrogen selenide + H2O <=> AMP + Selenophosphoric acid + Orthophosphate (R03595, EC 2.7.9.3). Catalysed by selenide, water dikinase: selD (Bsp3421_001218).
  L-Seryl-tRNA(Sec) + Selenophosphoric acid => L-Selenocysteinyl-tRNA(Sec). L-Seryl-tRNA(Sec) + Selenophosphoric acid <=> L-Selenocysteinyl-tRNA(Sec) + Orthophosphate (R08219, EC 2.9.1.1). Catalysed by L-seryl-tRNA(Ser) seleniumtransferase: selA (Bsp3421_002690).
  Selenate => Adenylyl selenate. ATP + Selenate <=> Diphosphate + Adenylyl selenate (R04929, EC 2.7.7.4). Catalysed by sulfate adenylyltransferase subunit 2: cysD (Bsp3421_005139).
  Selenite => Hydrogen selenide. Hydrogen selenide + 3 NADP+ + 3 H2O <=> Selenite + 3 NADPH + 5 H+ (R03596, EC 1.8.1.9). Catalysed by thioredoxin reductase (NADPH): trxB (Bsp3421_003365).
  Methylselenic acid => Methaneselenol. 2 NADPH + 2 H+ + Methylselenic acid <=> 2 NADP+ + 2 H2O + Methaneselenol (R09372, EC 1.8.1.9). Catalysed by thioredoxin reductase (NADPH): trxB.
